One subsystem of AGORA2 Acinetobacter haemolyticus TG21157, a genome-scale metabolic model of Acinetobacter haemolyticus TG21157, version 2.01: 18 reactions and 5 genes.

1. Hydrolysis of L-alanyl-L-aspartate, EC 3.4.11.23
   L-alanyl-L-aspartate + H2O <-> L-alanine + L-aspartate  (cytosol)
   Genes: (B795_RS0102345 or B795_RS0111105) or B795_RS0101050 or B795_RS0110935 or B795_RS0102045

2. Hydrolysis of L-alanyl-L-glutamine, EC 3.4.11.23
   L-alanyl-L-glutamine + H2O <-> L-alanine + L-glutamine  (cytosol)
   Genes: (B795_RS0102345 or B795_RS0111105) or B795_RS0101050 or B795_RS0110935 or B795_RS0102045

3. Hydrolysis of L-alanyl-L-glutamate, EC 3.4.11.23
   L-alanyl-L-glutamate + H2O <-> L-alanine + L-glutamate  (cytosol)
   Genes: (B795_RS0111105 or B795_RS0102345) or B795_RS0101050 or B795_RS0110935 or B795_RS0102045

4. Hydrolysis of L-alanylglycine, EC 3.4.11.23
   L-alanylglycine + H2O <-> L-alanine + Glycine  (cytosol)
   Genes: (B795_RS0102345 or B795_RS0111105) or B795_RS0101050 or B795_RS0110935 or B795_RS0102045

5. Hydrolysis of L-alanyl-L-histidine, EC 3.4.11.23
   L-alanyl-L-histidine + H2O <-> L-alanine + L-histidine  (cytosol)
   Genes: (B795_RS0111105 or B795_RS0102345) or B795_RS0101050 or B795_RS0110935 or B795_RS0102045

6. Hydrolysis of L-alanyl-L-leucine, EC 3.4.11.23
   L-alanyl-L-leucine + H2O <-> L-alanine + L-leucine  (cytosol)
   Genes: (B795_RS0111105 or B795_RS0102345) or B795_RS0101050 or B795_RS0110935 or B795_RS0102045

7. Hydrolysis of L-alanyl-L-threonine, EC 3.4.11.23
   L-alanyl-L-threonine + H2O <-> L-alanine + L-threonine  (cytosol)
   Genes: (B795_RS0111105 or B795_RS0102345) or B795_RS0101050 or B795_RS0110935 or B795_RS0102045

8. Hydrolysis of L-methionyl-L-alanine, EC 3.4.11.23
   H2O + L-methionyl-L-alanine <-> L-alanine + L-methionine  (cytosol)
   Genes: (B795_RS0111105 or B795_RS0102345) or B795_RS0101050 or B795_RS0110935 or B795_RS0102045

9. Hydrolysis of Glycyl-L-methionine, EC 3.4.11.23
   Glycyl-L-methionine + H2O <-> Glycine + L-methionine  (cytosol)
   Genes: (B795_RS0102345 or B795_RS0111105) or B795_RS0101050 or B795_RS0110935 or B795_RS0102045

10. Hydrolysis of Glycyl-L-asparagine, EC 3.4.11.23
   Glycyl-L-asparagine + H2O <-> L-asparagine + Glycine  (cytosol)
   Genes: (B795_RS0102345 or B795_RS0111105) or B795_RS0101050 or B795_RS0110935 or B795_RS0102045

11. Hydrolysis of Glycyl-L-aspartate, EC 3.4.11.23
   Glycyl-L-aspartate + H2O <-> L-aspartate + Glycine  (cytosol)
   Genes: (B795_RS0102345 or B795_RS0111105) or B795_RS0101050 or B795_RS0110935 or B795_RS0102045

12. Hydrolysis of Glycyl-L-glutamine, EC 3.4.11.23
   Glycyl-L-glutamine + H2O <-> L-glutamine + Glycine  (cytosol)
   Genes: (B795_RS0111105 or B795_RS0102345) or B795_RS0101050 or B795_RS0110935 or B795_RS0102045

13. Hydrolysis of Glycyl-L-glutamate, EC 3.4.11.23
   Glycyl-L-glutamate + H2O <-> L-glutamate + Glycine  (cytosol)
   Genes: (B795_RS0102345 or B795_RS0111105) or B795_RS0101050 or B795_RS0110935 or B795_RS0102045

14. Hydrolysis of Glycylleucine, EC 3.4.11.2
   Glycylleucine + H2O <-> Glycine + L-leucine  (cytosol)
   Genes: (B795_RS0111105 or B795_RS0102345) or B795_RS0101050 or B795_RS0110935 or B795_RS0102045

15. Hydrolysis of Glycylphenylalanine, EC 3.4.11.2
   Glycylphenylalanine + H2O <-> Glycine + L-phenylalanine  (cytosol)
   Genes: (B795_RS0102345 or B795_RS0111105) or B795_RS0101050 or B795_RS0110935 or B795_RS0102045

16. Hydrolysis of Prolylglycine, EC 3.4.13.18
   Glycylproline + H2O <-> Glycine + L-proline  (cytosol)
   Genes: (B795_RS0111105 or B795_RS0102345) or B795_RS0101050 or B795_RS0110935 or B795_RS0102045

17. Hydrolysis of Glycyl-L-tyrosine, EC 3.4.11.23
   Glycyl-L-tyrosine + H2O <-> Glycine + L-tyrosine  (cytosol)
   Genes: (B795_RS0111105 or B795_RS0102345) or B795_RS0101050 or B795_RS0110935 or B795_RS0102045

18. Gly-Cys aminopeptidase
   Gly-Cys + H2O -> L-cysteine + Glycine  (cytosol)
   Genes: (B795_RS0111105 or B795_RS0102345) or B795_RS0101050 or B795_RS0110935 or B795_RS0102045

Subsystem: Peptide metabolism